Brevinema_sp_NWS_MAG_00003_testmultiplegenomes (TheMEMOLab/SalmonMicrobialGenomeAtlas_SMGA), a genome-scale metabolic model of an organism or community that the file does not name: subsystems with one or two reactions

Propanoate metabolism
1. Acetoacetyl Coenzyme A:Acetate Coa-Transferase, EC 6.2.1.16
   Acetoacetate + ATP + CoA -> Acetoacetyl-CoA + AMP + Diphosphate  (cytosol)
   Genes: Brevinema_sp._NWS_MAG_00003__testmultiplegenomes.RAST.CDS.681
2. Phosphate acetyltransferase, EC 2.3.1.222, 2.3.1.8
   phosphate + Propanoyl-CoA -> CoA + Propanoyl phosphate  (cytosol)
   Genes: Brevinema_sp._NWS_MAG_00003__testmultiplegenomes.RAST.CDS.35

Urea cycle
1. N-acetylglutamate synthase, EC 2.3.1.1
   Acetyl-CoA + L-glutamate -> N-acetyl-L-glutamate(2-) + CoA + H+  (cytosol)
   Genes: Brevinema_sp._NWS_MAG_00003__testmultiplegenomes.RAST.CDS.488
2. L-Glutamate 5-Semialdehyde Dehydratase (Spontaneous)
   L-Glutamate 5-semialdehyde -> 1-Pyrroline-5-carboxylate + H2O + H+  (cytosol)

Purine synthesis
1. 1-(5-Phosphoribosyl)-5-amino-4-imidazolecarboxamide:pyrophosphate phosphoribosyltransferase
   5-Amino-4-imidazolecarboxyamide + 5-Phospho-alpha-D-ribose 1-diphosphate -> 5-Amino-1-(5-Phospho-D-ribosyl)imidazole-4-carboxamide + H+ + Diphosphate  (cytosol)
   Genes: Brevinema_sp._NWS_MAG_00003__testmultiplegenomes.RAST.CDS.43

Glutathione metabolism
1. Alanyl Aminopeptidase (Cys-Gly), EC 3.4.11.1, 3.4.11.2, 3.4.11.23
   L-cysteinylglycine + H2O -> L-cysteine + Glycine  (cytosol)
   Genes: Brevinema_sp._NWS_MAG_00003__testmultiplegenomes.RAST.CDS.322 or Brevinema_sp._NWS_MAG_00003__testmultiplegenomes.RAST.CDS.992

Lysine metabolism
1. diaminopimelate epimerase, EC 5.1.1.7
   LL-2,6-Diaminoheptanedioate <-> meso-2,6-Diaminoheptanedioate  (cytosol)
   Genes: Brevinema_sp._NWS_MAG_00003__testmultiplegenomes.RAST.CDS.371
2. L-2-Amino-6-oxopimelate conversion to 2,3,4,5-Tetrahydrodipicolinate (spontaneous)
   L-2-Amino-6-oxopimelate -> H2O + H+ + 2,3,4,5-Tetrahydrodipicolinate  (cytosol)

Nucleotide sugar metabolism
1. Glucose-1-Phosphate Thymidylyltransferase, EC 2.7.7.24
   dTTP + D-Glucose 1-phosphate + H+ -> dTDP-glucose(2-) + Diphosphate  (cytosol)
   Genes: Brevinema_sp._NWS_MAG_00003__testmultiplegenomes.RAST.CDS.823
2. DTDPglucose 4, 6-Dehydratase, EC 4.2.1.46
   dTDP-glucose(2-) -> dTDP-4-dehydro-6-deoxy-alpha-D-glucose(2-) + H2O  (cytosol)

Galactose metabolism
1. UTP-Glucose-1-Phosphate Uridylyltransferase
   D-Glucose 1-phosphate + H+ + UTP <-> Diphosphate + UDPglucose  (cytosol)
   Genes: Brevinema_sp._NWS_MAG_00003__testmultiplegenomes.RAST.CDS.9
2. UDPglucose 4-Epimerase, EC 5.1.3.2
   UDPglucose <-> UDP-D-galactose(2-)  (cytosol)
   Genes: Brevinema_sp._NWS_MAG_00003__testmultiplegenomes.RAST.CDS.742

Glutamate metabolism
1. glutaminase, EC 1.4.1.13, 1.4.7.1, 3.5.1.2
   L-glutamine + H2O -> L-glutamate + Ammonium  (cytosol)
   Genes: Brevinema_sp._NWS_MAG_00003__testmultiplegenomes.RAST.CDS.555
2. glutamate racemase, EC 5.1.1.3
   D-Glutamate <-> L-glutamate  (cytosol)
   Genes: Brevinema_sp._NWS_MAG_00003__testmultiplegenomes.RAST.CDS.672

Miscellaneous
1. Carboxylic Acid Dissociation
   CO2 + H2O <-> H+ + Bicarbonate  (cytosol)

Squalene and cholesterol synthesis
1. Isopentenyl-Diphosphate D-Isomerase, EC 5.3.3.2
   Isopentenyl diphosphate <-> Dimethylallyl diphosphate  (cytosol)
   Genes: Brevinema_sp._NWS_MAG_00003__testmultiplegenomes.RAST.CDS.42

Arginine and proline metabolism
1. methylthioadenosine nucleosidase, EC 3.2.2.16, 3.2.2.9
   5-Methylthioadenosine + H2O -> 5-Methylthio-D-ribose + Adenine  (cytosol)
   Genes: Brevinema_sp._NWS_MAG_00003__testmultiplegenomes.RAST.CDS.404 and Brevinema_sp._NWS_MAG_00003__testmultiplegenomes.RAST.CDS.404
2. ornithine transacetylase, EC 2.3.1.35
   N(2)-acetyl-L-ornithine + L-glutamate <-> N-acetyl-L-glutamate(2-) + Ornithine  (cytosol)
   Genes: Brevinema_sp._NWS_MAG_00003__testmultiplegenomes.RAST.CDS.488

Vitamin B6 metabolism
1. pyridoxine 5-phosphate synthase
   3-Amino-2-oxopropyl phosphate + 1-deoxy-D-xylulose 5-phosphate -> 2 H2O + H+ + Pyridoxine 5-phosphate + phosphate  (cytosol)
   Genes: Brevinema_sp._NWS_MAG_00003__testmultiplegenomes.RAST.CDS.177
2. Pyridoxal Kinase, EC 2.7.1.35
   ATP + Pyridoxal -> ADP + H+ + Pyridoxal 5-phosphate  (cytosol)

Phenylalanine metabolism
1. Phenylalanine Transaminase, EC 2.6.1.1, 2.6.1.5, 2.6.1.57
   2-Oxoglutarate + L-phenylalanine <-> L-glutamate + keto-phenylpyruvate  (cytosol)
   Genes: Brevinema_sp._NWS_MAG_00003__testmultiplegenomes.RAST.CDS.81 or Brevinema_sp._NWS_MAG_00003__testmultiplegenomes.RAST.CDS.927

Oxidative phosphorylation
1. Inorganic Diphosphatase, EC 3.6.1.1
   H2O + Diphosphate -> H+ + 2 phosphate  (cytosol)

Carbon fixation in photosynthetic organisms
1. Sedoheptulose 1,7-bisphosphate 1-phosphohydrolase
   H2O + Sedoheptulose 1,7-bisphosphate -> phosphate + Sedoheptulose 7-phosphate  (cytosol)

Selenoamino acid metabolism
1. Selenomethionine Adenosyltransferase, EC 2.5.1.6
   ATP + H2O + selenomethionine -> phosphate + Diphosphate + Se-Adenosylselenomethionine  (cytosol)
   Genes: Brevinema_sp._NWS_MAG_00003__testmultiplegenomes.RAST.CDS.690

ROS detoxification
1. Superoxide Dismutase, EC 1.15.1.1
   2 H+ + 2 superoxide -> Hydrogen peroxide + O2  (cytosol)
   Genes: Brevinema_sp._NWS_MAG_00003__testmultiplegenomes.RAST.CDS.963 or Brevinema_sp._NWS_MAG_00003__testmultiplegenomes.RAST.CDS.1054
2. hydrogen peroxide reductase (thioredoxin), EC 1.11.1.15, 1.11.1.16
   Hydrogen peroxide + Reduced thioredoxin -> 2 H2O + Oxidized thioredoxin  (cytosol)
   Genes: Brevinema_sp._NWS_MAG_00003__testmultiplegenomes.RAST.CDS.8

Thiamine metabolism
1. thiamine kinase, EC 2.7.1.89
   ATP + Thiamin -> ADP + H+ + Thiamin monophosphate  (cytosol)
2. thiamine-phosphate kinase, EC 2.7.4.16
   ATP + Thiamin monophosphate -> ADP + Thiamine diphosphate  (cytosol)
   Genes: Brevinema_sp._NWS_MAG_00003__testmultiplegenomes.RAST.CDS.903

Others
1. Peptide-methionine thioredoxin-disulfide S-oxidoreductase
   H2O + Peptide-L-methionine + Oxidized thioredoxin <-> Peptide-L-methionine (R)-S-oxide + Reduced thioredoxin  (cytosol)
   Genes: Brevinema_sp._NWS_MAG_00003__testmultiplegenomes.RAST.CDS.552

Sulfur metabolism
1. Thioredoxin reductase (EC 1.8.1.9)
   H+ + NADPH + Oxidized thioredoxin <-> NADP+ + Reduced thioredoxin  (cytosol)
   Genes: Brevinema_sp._NWS_MAG_00003__testmultiplegenomes.RAST.CDS.599

Tyrosine metabolism
1. Tyrosine Transaminase, EC 2.6.1.1, 2.6.1.5, 2.6.1.57
   2-Oxoglutarate + L-tyrosine <-> 3-(4-hydroxyphenyl)pyruvate + L-glutamate  (cytosol)
   Genes: Brevinema_sp._NWS_MAG_00003__testmultiplegenomes.RAST.CDS.927 or Brevinema_sp._NWS_MAG_00003__testmultiplegenomes.RAST.CDS.81